Pantothenate and CoA biosynthesis in Odoribacter splanchnicus
Subsystem of 28118.0 (lanl/friendlyNets), a genome-scale metabolic model of Odoribacter splanchnicus. It holds 14 reactions and 10 genes.
The model file names no subsystems; reactions are grouped by the subsystem or pathway that their identifiers have in BiGG, VMH, KEGG or MetaCyc, so a group may be only a fragment of its pathway.

1. ATP:pantothenate 4'-phosphotransferase, EC 2.7.1.33
   PAN + ATP => ADP + H+ + 4-phosphopantothenate  (cytosol)
   Genes: SNV45158.1

2. (R)-4'-Phosphopantothenate:L-cysteine ligase, EC 6.3.2.5
   CTP + L-Cysteine + 4-phosphopantothenate => (R)-4'-Phosphopantothenoyl-L-cysteine + PPi + CMP + 2 H+  (cytosol)
   Genes: SNV44423.1

3. N-[(R)-4'-Phosphopantothenoyl]-L-cysteine carboxy-lyase, EC 4.1.1.36
   H+ + (R)-4'-Phosphopantothenoyl-L-cysteine => CO2 + Phosphopantetheine  (cytosol)
   Genes: SNV44423.1

4. ATP:pantetheine-4'-phosphate adenylyltransferase, EC 2.7.7.3
   Phosphopantetheine + ATP => PPi + Dephospho-CoA  (cytosol)
   Genes: SNV34201.1

5. ATP:dephospho-CoA 3'-phosphotransferase, EC 2.7.1.24
   Dephospho-CoA + ATP => ADP + CoA + H+  (cytosol)
   Genes: SNV32937.1 or SNV46524.1

6. (R)-4'-Phosphopantothenate:L-cysteine ligase, EC 6.3.2.5, 6.3.2.51
   ATP + L-Cysteine + 4-phosphopantothenate => PPi + AMP + 2 H+ + (R)-4'-Phosphopantothenoyl-L-cysteine  (cytosol)
   Genes: SNV44423.1

7. ATP:pantothenate 4'-phosphotransferase, EC 2.7.1.33
   N-Pantothenoylcysteine + ATP => ADP + H+ + (R)-4'-Phosphopantothenoyl-L-cysteine  (cytosol)
   Genes: SNV45158.1

8. (R)-Pantoate:NADP+ 2-oxidoreductase, EC 1.1.1.169
   Pantoate + NADP <=> 2-Dehydropantoate + NADPH + H+  (cytosol)
   Genes: SNV33109.1

9. 5,10-Methylenetetrahydrofolate:3-methyl-2-oxobutanoate hydroxymethyltransferase, EC 2.1.2.11
   H2O + 3-Methyl-2-oxobutanoate + 5-10-Methylenetetrahydrofolate <=> Tetrahydrofolate + 2-Dehydropantoate  (cytosol)
   Genes: SNV27022.1

10. ATP:pantothenate 4'-phosphotransferase, EC 2.7.1.33, 2.7.1.34
   Pantetheine + ATP => ADP + H+ + Phosphopantetheine  (cytosol)
   Genes: SNV45158.1

11. 2,3-Dihydroxy-3-methylbutanoate:NADP+ oxidoreductase (isomerizing), EC 1.1.1.86
   ALCTT + NADPH + H+ <=> NADP + 2,3-Dihydroxy-isovalerate  (cytosol)
   Genes: SNV42437.1

12. 2,3-Dihydroxy-3-methylbutanoate hydro-lyase, EC 4.2.1.9
   2,3-Dihydroxy-isovalerate => 3-Methyl-2-oxobutanoate + H2O  (cytosol)
   Genes: SNV42453.1

13. [Acyl-carrier-protein] 4'-pantetheine-phosphohydrolase, EC 3.1.4.14
   H2O + ACP => apo-ACP + 2 H+ + Phosphopantetheine  (cytosol)
   Genes: SNV32063.1

14. CoA:apo-[acyl-carrier-protein] pantetheinephosphotransferase, EC 2.7.8.-, 2.7.8.7
   CoA + apo-ACP => Adenosine 3-5-bisphosphate + ACP  (cytosol)

Genes: SNV44423.1, SNV42453.1, SNV32937.1, SNV46524.1, SNV34201.1, SNV32063.1, SNV45158.1, SNV33109.1, SNV27022.1, SNV42437.1